blankName (SysBioChalmers/Yarrowia_Multifactor): Thiamine metabolism
Organism: Yarrowia lipolytica CLIB122
9 reactions and 4 genes.

reaction | equation | compartment | EC | gene rule | PMID
1033: thiamin phosphatase | H2O + TMP → phosphate + thiamine | extracellular | - | YALI0C06930g | -
556: hydroxyethylthiazole kinase | ATP + 5-(2-hydroxyethyl)-4-methylthiazole → H+_p+1 + ADP + 4-methyl-5-(2-phosphonooxyethyl)thiazole | cytoplasm | - | YALI0C15554g | -
1036: thiamine-phosphate diphosphorylase | H+_p+1 + 4-methyl-5-(2-phosphonooxyethyl)thiazole + 4-amino-2-methyl-5-diphosphomethylpyrimidine → diphosphate + TMP | cytoplasm | - | YALI0C15554g | -
2064: thiamin phosphatase | H2O + TMP → phosphate + thiamine | cytoplasm | - | - | -
1034: thiamine diphosphokinase | ATP + thiamine → H+_p+1 + AMP + TDP | cytoplasm | - | YALI0E21351g | -
1035: thiamine-diphosphate kinase | ATP + TDP → ADP + TTP | cytoplasm | - | YALI0E21351g | -
2065: thiaminase | H2O + thiamine → H+_p+1 + 5-(2-hydroxyethyl)-4-methylthiazole + 4-amino-5-hydroxymethyl-2-methylpyrimidine | cytoplasm | - | - | -
561: hydroxymethylpyrimidine kinase (ATP) | ATP + 4-amino-5-hydroxymethyl-2-methylpyrimidine → H+_p+1 + ADP + 4-amino-2-methyl-5-phosphomethylpyrimidine | cytoplasm | - | YALI0E04224g | -
903: phosphomethylpyrimidine kinase | ATP + 4-amino-2-methyl-5-phosphomethylpyrimidine → ADP + 4-amino-2-methyl-5-diphosphomethylpyrimidine | cytoplasm | - | YALI0E04224g | -